Mycolic acid biosynthesis - Vibrio sp. STUT-A11
KEGG pathway vib00074
Organism: Vibrio sp. STUT-A11 (Prokaryotes > Bacteria > other Gammaproteobacteria > Vibrio)
Projected from a reference pathway through KEGG orthologs, so not all of it need apply to this organism.
Only part of this genome's gene assignments is listed here.
Class: Metabolism > Lipid metabolism

Mycolic acids are alpha-alkyl, beta-hydroxy long-chain fatty acids, which are essential components of the cell walls of mycobacteria and related bacteria such as Nocardia and Rhodococcus. The structures of mycolic acids are composed of a meromycolic chain and an alpha-branch. Functional groups and carbon chain lengths vary depending on the genus, species and strain levels of bacteria. Corynebacteria also synthesize mycolic acids, called corynomycolic acids, which are shorter and less modified than mycobacterial mycolic acids. In mycobacteria, the biosynthetic pathway starts with de novo synthesis and elongation of fatty acids by FAS I and FAS II, respectively. FAS II products undergo further elongation, desaturation and modification to produce meromycolic acids, while carboxylation of very-long-chain acyl-CoA further elongated by FAS I yields carboxyacyl-CoA (alpha-branch). Mycolic beta-ketoester formed by condensation of the activated meromycolic chain and the carboxylated acyl chain, upon reduction, leads to the mature mycolate, TMM (trehalose monomycolate). Mycolyltransferase (Ag85) then catalyzes the transfer of a mycolate from TMM to the cell wall arabinogalactan and to other TMMs to form mAGP and TDM (trehalose dimycolate), respectively.

## Reactions
Apo-[acyl-carrier protein] => Acyl-carrier protein. CoA + Apo-[acyl-carrier protein] <=> Adenosine 3',5'-bisphosphate + Acyl-carrier protein (R01625, EC 2.7.8.7). Catalysed by holo-[acyl-carrier protein] synthase: acpS (VspSTUT11_04210).
